One subsystem of KEGGModel (opencobra/cobratoolbox), a genome-scale metabolic model of an organism or community that the file does not name: 19 reactions.
The model file names no subsystems; reactions are grouped by the subsystem or pathway that their identifiers have in BiGG, VMH, KEGG or MetaCyc, so a group may be only a fragment of its pathway.

1. (S)-malate:NAD+ oxidoreductase
   NAD+ + mal-L ⇌ H+ + NADH + oaa  (cytosol)

2. Pyruvate:carbon-dioxide ligase (ADP-forming)
   ATP C10H12N5O13P3 + pyr + hco3 ⇌ Phosphate + ADP C10H12N5O10P2 + oaa  (cytosol)

3. Citrate oxaloacetate-lyase ((pro-3S)-CH2COO- -> acetyl-CoA)
   CoA + cit ⇌ H2O + Acetyl-CoA + oaa  (cytosol)

4. ATP:citrate oxaloacetate-lyase ((pro-3S)-CH2COO- ->acetyl-CoA)
   ATP C10H12N5O13P3 + CoA + cit ⇌ Phosphate + ADP C10H12N5O10P2 + Acetyl-CoA + oaa  (cytosol)

5. (S)-Malate:(acceptor) oxidoreductase
   A + mal-L ⇌ AH2 + oaa  (cytosol)

6. Succinate:CoA ligase (ADP-forming)
   ATP C10H12N5O13P3 + CoA + succ ⇌ Phosphate + ADP C10H12N5O10P2 + Succinyl-CoA  (cytosol)

7. Succinate:CoA ligase (GDP-forming)
   GTP C10H12N5O14P3 + CoA + succ ⇌ Phosphate + Succinyl-CoA + GDP C10H12N5O11P2  (cytosol)

8. Succinate:CoA ligase (GDP-forming)
   ITP C10H11N4O14P3 + CoA + succ ⇌ Phosphate + IDP C10H11N4O11P2 + Succinyl-CoA  (cytosol)

9. 2-oxoglutarate:ferredoxin oxidoreductase (decarboxylating)
   2 Reducedferredoxin + CO2 + 2 H+ + Succinyl-CoA ⇌ 2 Oxidizedferredoxin + akg + CoA  (cytosol)

10. Oxalosuccinate:NADP+ oxidoreductase (decarboxylating)
   Oxalosuccinate ⇌ CO2 + akg  (cytosol)

11. 2-Oxoglutarate:Thiamin diphosphate 2-oxidoreductase(decarboxylating
   Thiamine diphosphate + akg ⇌ CO2 + 3-Carboxy-1-hydroxypropyl-ThPP  (cytosol)

12. 3-Carboxy-1-hydroxypropyl-ThPP:lipoamde
   3-Carboxy-1-hydroxypropyl-ThPP + Enzyme N6-(lipoyl)lysine ⇌ Thiamine diphosphate + S-Succinyldihydrolipoamide-E  (cytosol)

13. succinyl-CoA:enzyme N6-(dihydrolipoyl)lysine S-succinyltransferase
   Succinyl-CoA + Dihydrolipoamide-E ⇌ CoA + S-Succinyldihydrolipoamide-E  (cytosol)

14. Isocitrate:NAD+ oxidoreductase (decarboxylating)
   NAD+ + icit ⇌ CO2 + H+ + akg + NADH  (cytosol)

15. (S)-Malate hydro-lyase
   mal-L ⇌ H2O + fum  (cytosol)

16. Succinate:ubiquinone oxidoreductase
   q8 + succ ⇌ q8h2 + fum  (cytosol)

17. citrate hydro-lyase
   cit ⇌ H2O + acon-C  (cytosol)

18. isocitrate hydro-lyase
   icit ⇌ H2O + acon-C  (cytosol)

19. Isocitrate:NADP+ oxidoreductase (decarboxylating)
   NADP+ + icit ⇌ H+ + NADPH + Oxalosuccinate  (cytosol)

Subsystem: Citrate cycle (TCA cycle)